One subsystem of Path2Models BMID000000141236, a genome-scale metabolic model of Streptococcus pyogenes serotype M5 (strain Manfredo): 22 reactions and 11 genes.
The model assigns no subsystems; reactions are grouped by the KEGG pathway of their KEGG reaction, so a group may be only a fragment of its pathway. Arrows are two-way because the pipeline did not curate directions.

1. 5,10-Methylenetetrahydrofolate:dUMP C-methyltransferase, EC 2.1.1.45
   (6R)-5,10-methylenetetrahydrofolate + dUMP <-> dTMP + dihydrofolate(2-)  (intracellular)
   Genes: SpyM51120

2. 5,6,7,8-tetrahydrofolate:NAD+ oxidoreductase, EC 1.5.1.3
   H(+) + NADH(2-) + dihydrofolate(2-) <-> (6S)-5,6,7,8-tetrahydrofolate + NAD(+)  (intracellular)
   Genes: SpyM51119

3. dihydrofolate:NAD+ oxidoreductase, EC 1.5.1.3
   H(+) + NADH(2-) + folate <-> dihydrofolate(2-) + NAD(+)  (intracellular)
   Genes: SpyM51119

4. 5,6,7,8-tetrahydrofolate:NADP+ oxidoreductase, EC 1.5.1.3
   H(+) + dihydrofolate(2-) + NADPH <-> NADP(+) + (6S)-5,6,7,8-tetrahydrofolate  (intracellular)
   Genes: SpyM51119

5. dihydrofolate:NADP+ oxidoreductase, EC 1.5.1.3
   H(+) + NADPH + folate <-> dihydrofolate(2-) + NADP(+)  (intracellular)
   Genes: SpyM51119

6. 5,10-methylenetetrahydrofolate:NADP+ oxidoreductase, EC 1.5.1.5
   (6R)-5,10-methylenetetrahydrofolate + NADP(+) <-> (6R)-5,10-methenyltetrahydrofolate + NADPH  (intracellular)
   Genes: SpyM50619

7. R04326, EC 2.1.2.2
   H2O + N(1)-(5-phospho-D-ribosyl)glycinamide(1-) + (6R)-5,10-methenyltetrahydrofolate <-> 2 H(+) + N(2)-formyl-N(1)-(5-phospho-D-ribosyl)glycinamide(2-) + (6S)-5,6,7,8-tetrahydrofolate  (intracellular)
   Genes: SpyM50025

8. 10-Formyltetrahydrofolate:5'-phosphoribosylglycinamide formyltransferase, EC 2.1.2.2
   H(+) + N(2)-formyl-N(1)-(5-phospho-D-ribosyl)glycinamide(2-) + (6S)-5,6,7,8-tetrahydrofolate <-> 10-formyltetrahydrofolate(2-) + N(1)-(5-phospho-D-ribosyl)glycinamide(1-)  (intracellular)
   Genes: SpyM50025 or SpyM50871 or SpyM51732

9. 5,10-Methenyltetrahydrofolate 5-hydrolase (decyclizing), EC 3.5.4.9, 6.3.4.3
   H2O + (6R)-5,10-methenyltetrahydrofolate <-> H(+) + 10-formyltetrahydrofolate(2-)  (intracellular)
   Genes: SpyM50619

10. 10-Formyltetrahydrofolate:L-methionyl-tRNA N-formyltransferase, EC 2.1.2.9
   (6S)-5,6,7,8-tetrahydrofolate + N-formylmethionyl-tRNA(fMet) <-> 10-formyltetrahydrofolate(2-) + Met-tRNA(Met)  (intracellular)
   Genes: SpyM50453

11. Formate:tetrahydrofolate ligase (ADP-forming), EC 3.5.4.9, 6.3.4.3
   ATP + formate + (6S)-5,6,7,8-tetrahydrofolate <-> 10-formyltetrahydrofolate(2-) + ADP + phosphate  (intracellular)
   Genes: SpyM50871 or SpyM51732 or SpyM50025

12. 10-Formyltetrahydrofolate:5'-phosphoribosyl-5-amino-4-imidazolecarboxamide formyltransferase, EC 2.1.2.3
   10-formyltetrahydrofolate(2-) + 5-amino-1-(5-phospho-D-ribosyl)imidazole-4-carboxamide(2-) <-> 5-formamido-1-(5-phospho-D-ribosyl)imidazole-4-carboxamide(2-) + (6S)-5,6,7,8-tetrahydrofolate  (intracellular)
   Genes: SpyM50025 or SpyM50871 or SpyM51732

13. 5,10-Methylenetetrahydrofolate:glycine hydroxymethyltransferase, EC 2.1.2.1
   (6R)-5,10-methylenetetrahydrofolate + H2O + glycine <-> L-serine + (6S)-5,6,7,8-tetrahydrofolate  (intracellular)
   Genes: SpyM50923

14. 5-Formiminotetrahydrofolate:L-glutamate N-formiminotransferase, EC 2.1.2.5, 4.3.1.4
   L-glutamate + 5-formimidoyltetrahydrofolate(2-) <-> N-formimidoyl-L-glutamate(1-) + (6S)-5,6,7,8-tetrahydrofolate  (intracellular)
   Genes: SpyM51730 or SpyM51736

15. 5-Formyltetrahydrofolate:L-glutamate N-formiminotransferase, EC 2.1.2.5
   H(+) + N-formyl-L-glutamate(2-) + (6S)-5,6,7,8-tetrahydrofolate <-> L-glutamate + 5-Formyltetrahydrofolate  (intracellular)
   Genes: SpyM51730

16. 5,6,7,8-tetrahydrofolate:NAD+ oxidoreductase, EC 1.5.1.3
   2 H(+) + 2 NADH(2-) + folate <-> (6S)-5,6,7,8-tetrahydrofolate + 2 NAD(+)  (intracellular)
   Genes: SpyM51119

17. 5,10-methylenetetrahydrofolate:NAD+ oxidoreductase, EC 1.5.1.15, 1.5.1.5
   (6R)-5,10-methylenetetrahydrofolate + NAD(+) <-> NADH(2-) + (6R)-5,10-methenyltetrahydrofolate  (intracellular)
   Genes: SpyM50619

18. 5-Formiminotetrahydrofolate ammonia-lyase (cyclizing), EC 4.3.1.4
   2 H(+) + 5-formimidoyltetrahydrofolate(2-) <-> NH4(+) + (6R)-5,10-methenyltetrahydrofolate  (intracellular)
   Genes: SpyM51731

19. S-aminomethyldihydrolipoylprotein:(6S)-tetrahydrofolate aminomethyltransferase (ammonia-forming), EC 2.1.2.10
   NH4(+) + dihydrolipoylprotein + (6R)-5,10-methylenetetrahydrofolate <-> (6S)-5,6,7,8-tetrahydrofolate + S(8)-aminomethyldihydrolipoylprotein  (intracellular)
   Genes: SpyM50923

20. 5,6,7,8-tetrahydrofolate:NADP+ oxidoreductase, EC 1.5.1.3
   2 H(+) + 2 NADPH + folate <-> 2 NADP(+) + (6S)-5,6,7,8-tetrahydrofolate  (intracellular)
   Genes: SpyM51119

21. 5-Formiminotetrahydrofolate:glycine N-formiminotransferase, EC 2.1.2.4
   glycine + 5-formimidoyltetrahydrofolate(2-) <-> N-formimidoylglycine zwitterion + (6S)-5,6,7,8-tetrahydrofolate  (intracellular)
   Genes: SpyM51730

22. 5,10-Methylenetetrahydrofolate:D-alanine 2-hydroxymethyltransferase, EC 2.1.2.7
   D-alanine zwitterion + (6R)-5,10-methylenetetrahydrofolate + H2O <-> 2-methylserine zwitterion + (6S)-5,6,7,8-tetrahydrofolate  (intracellular)
   Genes: SpyM50923

Subsystem: One carbon pool by folate